Pathway: Microbial metabolism in diverse environments - Paraglaciecola mesophila (part 1 of 2)
KEGG pathway pmes01120
Organism: Paraglaciecola mesophila (Prokaryotes > Bacteria > other Gammaproteobacteria > Paraglaciecola)
The steps and any description are KEGG's general ones. This genome's genes are matched to them by orthology.
Class: Pathway map

Pentose phosphate pathway (Pentose phosphate cycle) (module M00004, complete in this genome):
(1) beta-D-Glucose 6-phosphate <=> D-Glucono-1,5-lactone 6-phosphate. beta-D-Glucose 6-phosphate + NADP+ <=> D-Glucono-1,5-lactone 6-phosphate + NADPH + H+ (R02736, EC 1.1.1.363, 1.1.1.49). Catalysed by glucose-6-phosphate 1-dehydrogenase: FX988_01757. Alternatively: beta-D-Glucose 6-phosphate + NAD+ <=> D-Glucono-1,5-lactone 6-phosphate + NADH + H+ (R10907, EC 1.1.1.363). Catalysed by glucose-6-phosphate 1-dehydrogenase: FX988_01757.
(2) D-Glucono-1,5-lactone 6-phosphate <=> 6-Phospho-D-gluconate. D-Glucono-1,5-lactone 6-phosphate + H2O <=> 6-Phospho-D-gluconate (R02035, EC 3.1.1.31). Catalysed by 6-phosphogluconolactonase: FX988_01756.
(3) 6-Phospho-D-gluconate <=> D-Ribulose 5-phosphate. 6-Phospho-D-gluconate + NADP+ <=> D-Ribulose 5-phosphate + CO2 + NADPH + H+ (R01528, EC 1.1.1.44). Catalysed by 6-phosphogluconate dehydrogenase: FX988_00464. Alternatively: 6-Phospho-D-gluconate + NAD+ <=> D-Ribulose 5-phosphate + CO2 + NADH + H+ (R10221, EC 1.1.1.343). Catalysed by 6-phosphogluconate dehydrogenase: FX988_00464.
(4) D-Ribulose 5-phosphate <=> D-Xylulose 5-phosphate (R01529, EC 5.1.3.1). Catalysed by ribulose-phosphate 3-epimerase: FX988_01925.
(5) From the product of step 3: D-Ribulose 5-phosphate <=> D-Ribose 5-phosphate. D-Ribose 5-phosphate <=> D-Ribulose 5-phosphate (R01056, EC 5.3.1.6). Catalysed by ribose 5-phosphate isomerase A: FX988_03432.
(6) D-Ribose 5-phosphate + D-Xylulose 5-phosphate <=> Sedoheptulose 7-phosphate + D-Glyceraldehyde 3-phosphate. Sedoheptulose 7-phosphate + D-Glyceraldehyde 3-phosphate <=> D-Ribose 5-phosphate + D-Xylulose 5-phosphate (R01641, EC 2.2.1.1). Catalysed by transketolase: FX988_03600.
(7) Sedoheptulose 7-phosphate + D-Glyceraldehyde 3-phosphate <=> D-Erythrose 4-phosphate + D-Fructose 6-phosphate (R08575, EC 2.2.1.2). Catalysed by transaldolase: FX988_03295.
(8) D-Erythrose 4-phosphate + D-Xylulose 5-phosphate <=> D-Fructose 6-phosphate + D-Glyceraldehyde 3-phosphate. D-Fructose 6-phosphate + D-Glyceraldehyde 3-phosphate <=> D-Erythrose 4-phosphate + D-Xylulose 5-phosphate (R01067, EC 2.2.1.1). Catalysed by transketolase: FX988_03600.
(9) D-Fructose 6-phosphate <=> alpha-D-Glucose 6-phosphate. alpha-D-Glucose 6-phosphate <=> D-Fructose 6-phosphate (R13199, EC 5.3.1.9). Catalysed by glucose-6-phosphate isomerase: FX988_03294.
(10) alpha-D-Glucose 6-phosphate <=> beta-D-Glucose 6-phosphate (R02739, EC 5.1.3.15, 5.3.1.9). Catalysed by glucose-6-phosphate 1-epimerase: FX988_01001; glucose-6-phosphate isomerase: FX988_03294.

Methylcitrate cycle (module M00982, complete in this genome):
(1) Oxaloacetate + Propanoyl-CoA <=> 2-Methylcitrate. 2-Methylcitrate + CoA <=> Propanoyl-CoA + Oxaloacetate + H2O (R00931, EC 2.3.3.5). Catalysed by 2-methylcitrate synthase: FX988_01270.
(2) 2-Methylcitrate <=> 2-Methyl-trans-aconitate. 2-Methylcitrate <=> 2-Methyl-trans-aconitate + H2O (R11263, EC 4.2.1.117). Catalysed by 2-methylcitrate dehydratase (2-methyl-trans-aconitate forming): FX988_01269.
(3) 2-Methyl-trans-aconitate <=> (Z)-But-2-ene-1,2,3-tricarboxylate (R11264, EC 5.3.3.-). Catalysed by 2-methylaconitate isomerase: FX988_01268.
(4) (Z)-But-2-ene-1,2,3-tricarboxylate <=> (2S,3R)-3-Hydroxybutane-1,2,3-tricarboxylate. (2S,3R)-3-Hydroxybutane-1,2,3-tricarboxylate <=> (Z)-But-2-ene-1,2,3-tricarboxylate + H2O (R04425, EC 4.2.1.99). Catalysed by aconitate hydratase 2 / 2-methylisocitrate dehydratase: FX988_03502.
(5) (2S,3R)-3-Hydroxybutane-1,2,3-tricarboxylate <=> Succinate. (2S,3R)-3-Hydroxybutane-1,2,3-tricarboxylate <=> Pyruvate + Succinate (R00409, EC 4.1.3.30). Catalysed by isocitrate/methylisocitrate lyase: FX988_01487; methylisocitrate lyase: FX988_01271.
(6) Succinate <=> Fumarate. Quinone + Succinate <=> Hydroquinone + Fumarate (R02164, EC 1.3.5.1). Catalysed by succinate dehydrogenase flavoprotein subunit: FX988_00082; succinate dehydrogenase iron-sulfur subunit: FX988_00083; succinate dehydrogenase cytochrome b subunit: FX988_00080; succinate dehydrogenase membrane anchor subunit: FX988_00081.
(7) Fumarate <=> (S)-Malate. (S)-Malate <=> Fumarate + H2O (R01082, EC 4.2.1.2). Catalysed by fumarate hydratase, class I: FX988_01006; fumarate hydratase, class II: FX988_00512.
(8) (S)-Malate <=> Oxaloacetate. (S)-Malate + NAD+ <=> Oxaloacetate + NADH + H+ (R00342, EC 1.1.1.37). Catalysed by malate dehydrogenase: FX988_02037.

Entner-Doudoroff pathway, glucose-6P => glyceraldehyde-3P + pyruvate (module M00008, complete in this genome):
(1) beta-D-Glucose 6-phosphate <=> D-Glucono-1,5-lactone 6-phosphate. Reaction R02736 (FX988_01757), as in step 1 of module M00004.
(2) D-Glucono-1,5-lactone 6-phosphate <=> 6-Phospho-D-gluconate. Reaction R02035 (FX988_01756), as in step 2 of module M00004.
(3) 6-Phospho-D-gluconate <=> 2-Dehydro-3-deoxy-6-phospho-D-gluconate. 6-Phospho-D-gluconate <=> 2-Dehydro-3-deoxy-6-phospho-D-gluconate + H2O (R02036, EC 4.2.1.12). Catalysed by phosphogluconate dehydratase: FX988_01755.
(4) 2-Dehydro-3-deoxy-6-phospho-D-gluconate <=> D-Glyceraldehyde 3-phosphate + Pyruvate (R05605, EC 4.1.2.14). Catalysed by 2-dehydro-3-deoxyphosphogluconate aldolase / (4S)-4-hydroxy-2-oxoglutarate aldolase: FX988_01753, FX988_04226.

Assimilatory sulfate reduction, sulfate => H2S (module M00176, complete in this genome):
(1) Sulfate <=> Adenylyl sulfate. ATP + Sulfate <=> Diphosphate + Adenylyl sulfate (R00529, EC 2.7.7.4). Catalysed by sulfate adenylyltransferase subunit 1: FX988_00985; sulfate adenylyltransferase subunit 2: FX988_00982.
(2) Adenylyl sulfate <=> 3'-Phosphoadenylyl sulfate. ATP + Adenylyl sulfate <=> ADP + 3'-Phosphoadenylyl sulfate (R00509, EC 2.7.1.25). Catalysed by adenylylsulfate kinase: FX988_00983.
(3) 3'-Phosphoadenylyl sulfate <=> Sulfite. Thioredoxin + 3'-Phosphoadenylyl sulfate <=> Thioredoxin disulfide + Sulfite + Adenosine 3',5'-bisphosphate (R02021, EC 1.8.4.8). Catalysed by phosphoadenosine phosphosulfate reductase: FX988_02367.
(4) Sulfite <=> Hydrogen sulfide. Hydrogen sulfide + 3 NADP+ + 3 H2O <=> Sulfite + 3 NADPH + 3 H+ (R00858, EC 1.8.1.2). Catalysed by sulfite reductase (NADPH) flavoprotein alpha-component: FX988_02369; sulfite reductase (NADPH) hemoprotein beta-component: FX988_02368.

Reductive pentose phosphate cycle (Calvin cycle) (module M00165, partly present):
(1) CO2 + D-Ribulose 1,5-bisphosphate <=> 3-Phospho-D-glycerate. Reaction R00024. No gene is listed for this step.
(2) 3-Phospho-D-glycerate <=> 3-Phospho-D-glyceroyl phosphate. ATP + 3-Phospho-D-glycerate <=> ADP + 3-Phospho-D-glyceroyl phosphate (R01512, EC 2.7.2.3). Catalysed by phosphoglycerate kinase: FX988_03602.
(3) 3-Phospho-D-glyceroyl phosphate <=> D-Glyceraldehyde 3-phosphate. D-Glyceraldehyde 3-phosphate + Orthophosphate + NAD+ <=> 3-Phospho-D-glyceroyl phosphate + NADH + H+ (R01061, EC 1.2.1.12). Catalysed by glyceraldehyde 3-phosphate dehydrogenase (phosphorylating): FX988_00994, FX988_01000.
(4) D-Glyceraldehyde 3-phosphate <=> Glycerone phosphate (R01015, EC 5.3.1.1). Catalysed by triosephosphate isomerase (TIM): FX988_01058.
(5) D-Glyceraldehyde 3-phosphate + Glycerone phosphate <=> D-Fructose 1,6-bisphosphate. D-Fructose 1,6-bisphosphate <=> Glycerone phosphate + D-Glyceraldehyde 3-phosphate (R01068, EC 4.1.2.13). Catalysed by fructose-bisphosphate aldolase, class I: FX988_03603.
(6) D-Fructose 1,6-bisphosphate <=> D-Fructose 6-phosphate. D-Fructose 1,6-bisphosphate + H2O <=> D-Fructose 6-phosphate + Orthophosphate (R00762, EC 3.1.3.11). Catalysed by fructose-1,6-bisphosphatase I: FX988_02466.
(7) D-Fructose 6-phosphate + D-Glyceraldehyde 3-phosphate <=> D-Erythrose 4-phosphate + D-Xylulose 5-phosphate. Reaction R01067 (FX988_03600), as in step 8 of module M00004.
(8) D-Erythrose 4-phosphate + Glycerone phosphate <=> Sedoheptulose 1,7-bisphosphate. Sedoheptulose 1,7-bisphosphate <=> Glycerone phosphate + D-Erythrose 4-phosphate (R01829, EC 4.1.2.13). Catalysed by fructose-bisphosphate aldolase, class I: FX988_03603.
(9) From the product of step 7: D-Erythrose 4-phosphate + D-Fructose 6-phosphate <=> Sedoheptulose 7-phosphate + D-Glyceraldehyde 3-phosphate. Reaction R08575 (FX988_03295), as in step 7 of module M00004.
(10) From the product of step 8: Sedoheptulose 1,7-bisphosphate <=> Sedoheptulose 7-phosphate. Reaction R01845. No gene is listed for this step.
(11) Sedoheptulose 7-phosphate + D-Glyceraldehyde 3-phosphate <=> D-Ribose 5-phosphate + D-Xylulose 5-phosphate. Reaction R01641 (FX988_03600), as in step 6 of module M00004.
(12) D-Ribose 5-phosphate <=> D-Ribulose 5-phosphate. Reaction R01056 (FX988_03432), as in step 5 of module M00004.
(13) From the product of step 11: D-Xylulose 5-phosphate <=> D-Ribulose 5-phosphate. Reaction R01529 (FX988_01925), as in step 4 of module M00004.
(14) D-Ribulose 5-phosphate <=> D-Ribulose 1,5-bisphosphate. ATP + D-Ribulose 5-phosphate <=> ADP + D-Ribulose 1,5-bisphosphate (R01523, EC 2.7.1.19). Catalysed by phosphoribulokinase: FX988_02484.

Reductive citrate cycle (Arnon-Buchanan cycle) (module M00173, partly present):
(1) Acetyl-CoA <=> Pyruvate. Reaction R01196 or R10866. No gene is listed for this step.
(2) Pyruvate <=> Phosphoenolpyruvate. ATP + Pyruvate + H2O <=> AMP + Phosphoenolpyruvate + Orthophosphate (R00199, EC 2.7.9.2). Catalysed by pyruvate, water dikinase: FX988_04277.
(3) Phosphoenolpyruvate <=> Oxaloacetate. Orthophosphate + Oxaloacetate <=> H2O + Phosphoenolpyruvate + CO2 (R00345, EC 4.1.1.31). Catalysed by phosphoenolpyruvate carboxylase: FX988_01972.
(4) Oxaloacetate <=> (S)-Malate. Reaction R00342 (FX988_02037), as in step 8 of module M00982.
(5) (S)-Malate <=> Fumarate. Reaction R01082 (FX988_01006, FX988_00512), as in step 7 of module M00982.
(6) Fumarate <=> Succinate. Reaction R02164 (FX988_00082, FX988_00083, FX988_00080, FX988_00081), as in step 6 of module M00982.
(7) Succinate <=> Succinyl-CoA. ATP + Succinate + CoA <=> ADP + Orthophosphate + Succinyl-CoA (R00405, EC 6.2.1.5). Catalysed by succinyl-CoA synthetase alpha subunit: FX988_00087; succinyl-CoA synthetase beta subunit: FX988_00086.
(8) Succinyl-CoA <=> 2-Oxoglutarate. Reaction R01197. No gene is listed for this step.
(9) 2-Oxoglutarate <=> Isocitrate. Isocitrate + NADP+ <=> 2-Oxoglutarate + CO2 + NADPH + H+ (R00267, EC 1.1.1.42). Catalysed by isocitrate dehydrogenase: FX988_00297.
(10) Isocitrate <=> cis-Aconitate. Isocitrate <=> cis-Aconitate + H2O (R01900, EC 4.2.1.3). Catalysed by aconitate hydratase: FX988_01415; aconitate hydratase 2 / 2-methylisocitrate dehydratase: FX988_03502.
(11) cis-Aconitate <=> Citrate. Citrate <=> cis-Aconitate + H2O (R01325, EC 4.2.1.3). Catalysed by aconitate hydratase: FX988_01415; aconitate hydratase 2 / 2-methylisocitrate dehydratase: FX988_03502.
(12) Citrate <=> (3S)-Citryl-CoA. Reaction R01322. No gene is listed for this step.
(13) (3S)-Citryl-CoA <=> Oxaloacetate + Acetyl-CoA. Reaction R00354. No gene is listed for this step.

Formaldehyde assimilation, serine pathway (module M00346, partly present):
(1) Glycine <=> L-Serine. 5,10-Methylenetetrahydrofolate + Glycine + H2O <=> Tetrahydrofolate + L-Serine (R00945, EC 2.1.2.1). Catalysed by glycine hydroxymethyltransferase: FX988_01397.
(2) L-Serine <=> Hydroxypyruvate. L-Serine + Glyoxylate <=> Hydroxypyruvate + Glycine (R00588, EC 2.6.1.45). Catalysed by alanine-glyoxylate transaminase / serine-glyoxylate transaminase / serine-pyruvate transaminase: FX988_00525, FX988_02496.
(3) Hydroxypyruvate <=> D-Glycerate. D-Glycerate + NAD+ <=> Hydroxypyruvate + NADH + H+ (R01388, EC 1.1.1.81). Catalysed by glyoxylate/hydroxypyruvate reductase: FX988_01243.
(4) D-Glycerate <=> 2-Phospho-D-glycerate. D-Glycerate + ATP <=> 2-Phospho-D-glycerate + ADP (R08572, EC 2.7.1.165). Catalysed by glycerate 2-kinase: FX988_02239.
(5) 2-Phospho-D-glycerate <=> Phosphoenolpyruvate. 2-Phospho-D-glycerate <=> Phosphoenolpyruvate + H2O (R00658, EC 4.2.1.11). Catalysed by enolase 1/2/3: FX988_03665.
(6) Phosphoenolpyruvate <=> Oxaloacetate. Reaction R00345 (FX988_01972), as in step 3 of module M00173.
(7) Oxaloacetate <=> (S)-Malate. Reaction R00342 (FX988_02037), as in step 8 of module M00982.
(8) (S)-Malate <=> L-Malyl-CoA. Reaction R01256. No gene is listed for this step.
(9) L-Malyl-CoA <=> Glyoxylate. Reaction R00473. No gene is listed for this step.
(10) Glyoxylate <=> Glycine. Reaction R00588 (FX988_00525, FX988_02496), as in step 2 of module M00346.

Assimilatory nitrate reduction, nitrate => ammonia (module M00531, partly present):
(1) Nitrate <=> Nitrite. Nitrite + Acceptor + H2O <=> Nitrate + Reduced acceptor (R00798, EC 1.7.99.-). Catalysed by assimilatory nitrate reductase catalytic subunit: FX988_00228.
(2) Nitrite <=> Ammonia. Ammonia + 3 NAD+ + 2 H2O <=> Nitrite + 3 NADH + 3 H+ (R00787, EC 1.7.1.15). Catalysed by nitrite reductase (NADH) large subunit: FX988_00226; nitrite reductase (NADH) small subunit: FX988_00227.

Dimethylsulfoniopropionate (DMSP) degradation, demethylation pathway, DMSP => methanethiol (module M00990, partly present):
(1) S,S-Dimethyl-beta-propiothetin <=> 3-(Methylthio)propanoate. Reaction R10333. No gene is listed for this step.
(2) 3-(Methylthio)propanoate <=> 3-(Methylthio)propanoyl-CoA. ATP + 3-(Methylthio)propanoate + CoA <=> AMP + Diphosphate + 3-(Methylthio)propanoyl-CoA (R10820, EC 6.2.1.44). Catalysed by 3-(methylthio)propionyl---CoA ligase: FX988_00335.
(3) 3-(Methylthio)propanoyl-CoA <=> 3-(Methylthio)acryloyl-CoA. 3-(Methylthio)propanoyl-CoA + Acceptor <=> 3-(Methylthio)acryloyl-CoA + Reduced acceptor (R11130, EC 1.3.99.41). Catalysed by 3-(methylsulfanyl)propanoyl-CoA dehydrogenase: FX988_00340, FX988_01928.
(4) 3-(Methylthio)acryloyl-CoA <=> Methanethiol + Acetaldehyde. Reaction R10936. No gene is listed for this step.

Further reactions:
  Acetyl-CoA <=> Malonyl-CoA. ATP + Acetyl-CoA + HCO3- <=> ADP + Orthophosphate + Malonyl-CoA (R00742, EC 6.4.1.2). Catalysed by acetyl-CoA carboxylase, biotin carboxylase subunit: FX988_02520; acetyl-CoA carboxylase carboxyl transferase subunit alpha: FX988_01437; acetyl-CoA carboxylase carboxyl transferase subunit beta: FX988_01026; acetyl-CoA carboxylase biotin carboxyl carrier protein: FX988_02521.
  3-Hydroxypropionyl-CoA <=> Propenoyl-CoA. 3-Hydroxypropionyl-CoA <=> Propenoyl-CoA + H2O (R03045, EC 4.2.1.17). Catalysed by 3-hydroxyacyl-CoA dehydrogenase / enoyl-CoA hydratase / 3-hydroxybutyryl-CoA epimerase: FX988_00969; 3-hydroxyacyl-CoA dehydrogenase / enoyl-CoA hydratase / 3-hydroxybutyryl-CoA epimerase / enoyl-CoA isomerase: FX988_02816.
  Propenoyl-CoA <=> Propanoyl-CoA. Propanoyl-CoA + NADP+ <=> Propenoyl-CoA + NADPH + H+ (R00919, EC 1.3.1.-). Catalysed by acrylyl-CoA reductase (NADPH): FX988_03958, FX988_04230.
  Crotonoyl-CoA <=> (S)-3-Hydroxybutanoyl-CoA. (S)-3-Hydroxybutanoyl-CoA <=> Crotonoyl-CoA + H2O (R03026, EC 4.2.1.17). Catalysed by 3-hydroxyacyl-CoA dehydrogenase / enoyl-CoA hydratase / 3-hydroxybutyryl-CoA epimerase: FX988_00969; 3-hydroxyacyl-CoA dehydrogenase / enoyl-CoA hydratase / 3-hydroxybutyryl-CoA epimerase / enoyl-CoA isomerase: FX988_02816.
  (S)-3-Hydroxybutanoyl-CoA <=> Acetoacetyl-CoA. (S)-3-Hydroxybutanoyl-CoA + NAD+ <=> Acetoacetyl-CoA + NADH + H+ (R01975, EC 1.1.1.35). Catalysed by 3-hydroxyacyl-CoA dehydrogenase / enoyl-CoA hydratase / 3-hydroxybutyryl-CoA epimerase: FX988_00969; 3-hydroxyacyl-CoA dehydrogenase / enoyl-CoA hydratase / 3-hydroxybutyryl-CoA epimerase / enoyl-CoA isomerase: FX988_02816; 3-hydroxyacyl-CoA dehydrogenase: FX988_00338.
  Acetoacetyl-CoA <=> Acetyl-CoA. 2 Acetyl-CoA <=> CoA + Acetoacetyl-CoA (R00238, EC 2.3.1.16, 2.3.1.9). Catalysed by acetyl-CoA C-acetyltransferase: FX988_00339, FX988_03993; acetyl-CoA acyltransferase: FX988_00970, FX988_02817.
  2-Hydroxymuconate semialdehyde <=> 2-Hydroxy-2,4-pentadienoate. 2-Hydroxy-2,4-pentadienoate + Formate <=> 2-Hydroxymuconate semialdehyde + H2O (R02604, EC 3.7.1.9). Catalysed by 2-hydroxymuconate-semialdehyde hydrolase: FX988_02538.
  2-Hydroxy-5-methyl-cis,cis-muconic semialdehyde <=> 2-Hydroxy-cis-hex-2,4-dienoate. 2-Hydroxy-5-methyl-cis,cis-muconic semialdehyde + H2O <=> Formate + 2-Hydroxy-cis-hex-2,4-dienoate (R05865, EC 3.7.1.9). Catalysed by 2-hydroxymuconate-semialdehyde hydrolase: FX988_02538.
  Oxaloacetate + Acetyl-CoA <=> Citrate. Citrate + CoA <=> Acetyl-CoA + H2O + Oxaloacetate (R00351, EC 2.3.3.1, 2.3.3.5). Catalysed by citrate synthase: FX988_00079; 2-methylcitrate synthase: FX988_01270.
  Isocitrate <=> Oxalosuccinate. Isocitrate + NADP+ <=> Oxalosuccinate + NADPH + H+ (R01899, EC 1.1.1.42). Catalysed by isocitrate dehydrogenase: FX988_00297.
  Oxalosuccinate <=> 2-Oxoglutarate. Oxalosuccinate <=> 2-Oxoglutarate + CO2 (R00268, EC 1.1.1.42). Catalysed by isocitrate dehydrogenase: FX988_00297.
  2-Oxoglutarate <=> L-Glutamate. L-Glutamate + NADP+ + H2O <=> 2-Oxoglutarate + Ammonia + NADPH + H+ (R00248, EC 1.4.1.13). Catalysed by glutamate synthase (NADPH) large chain: FX988_03164; glutamate synthase (NADPH) small chain: FX988_03163.
  5-Oxopentanoate <=> Glutarate. 5-Oxopentanoate + NAD+ + H2O <=> Glutarate + NADH + H+ (R02401, EC 1.2.1.20). Catalysed by succinate-semialdehyde dehydrogenase / glutarate-semialdehyde dehydrogenase: FX988_00333, FX988_01828.
  Glutaryl-CoA <=> Crotonoyl-CoA. Glutaryl-CoA + Electron-transferring flavoprotein <=> Crotonoyl-CoA + Reduced electron-transferring flavoprotein + CO2 (R02488, EC 1.3.8.6). Catalysed by glutaryl-CoA dehydrogenase: FX988_02296.
  L-Lysine <=> D-Lysine (R00460, EC 5.1.1.10). Catalysed by amino-acid racemase: FX988_02618.
  (R)-2-Hydroxyglutarate <=> 2-Oxoglutarate (R13036, EC 1.1.-.-). Catalysed by (R)-2-hydroxyglutarate dehydrogenase: FX988_04279.
  trans-Cinnamate <=> cis-3-(3-Carboxyethenyl)-3,5-cyclohexadiene-1,2-diol. trans-Cinnamate + Oxygen + NADH + H+ <=> cis-3-(3-Carboxyethenyl)-3,5-cyclohexadiene-1,2-diol + NAD+ (R06783, EC 1.14.12.19). Catalysed by 3-phenylpropionate/trans-cinnamate dioxygenase ferredoxin reductase component: FX988_00747.
  Phenylacetic acid <=> Phenylacetyl-CoA. ATP + Phenylacetic acid + CoA <=> AMP + Diphosphate + Phenylacetyl-CoA (R02539, EC 6.2.1.30). Catalysed by phenylacetate-CoA ligase: FX988_04125.
  2-(1,2-Epoxy-1,2-dihydrophenyl)acetyl-CoA <=> 2-Oxepin-2(3H)-ylideneacetyl-CoA (R09837, EC 5.3.3.18). Catalysed by 2-(1,2-epoxy-1,2-dihydrophenyl)acetyl-CoA isomerase: FX988_03098.
  3-Oxo-5,6-dehydrosuberyl-CoA <=> 5-Carboxy-2-pentenoyl-CoA. 3-Oxo-5,6-dehydrosuberyl-CoA + CoA <=> 5-Carboxy-2-pentenoyl-CoA + Acetyl-CoA (R09839, EC 2.3.1.223). Catalysed by 2-(1,2-epoxy-1,2-dihydrophenyl)acetyl-CoA isomerase: FX988_03098.
  5-Carboxy-2-pentenoyl-CoA <=> (3S)-3-Hydroxyadipyl-CoA. 5-Carboxy-2-pentenoyl-CoA + H2O <=> (3S)-3-Hydroxyadipyl-CoA (R06942, EC 4.2.1.17). Catalysed by 3-hydroxyacyl-CoA dehydrogenase / enoyl-CoA hydratase / 3-hydroxybutyryl-CoA epimerase: FX988_00969; 3-hydroxyacyl-CoA dehydrogenase / enoyl-CoA hydratase / 3-hydroxybutyryl-CoA epimerase / enoyl-CoA isomerase: FX988_02816.
  (3S)-3-Hydroxyadipyl-CoA <=> 3-Oxoadipyl-CoA. (3S)-3-Hydroxyadipyl-CoA + NAD+ <=> 3-Oxoadipyl-CoA + NADH + H+ (R06941, EC 1.1.1.157, 1.1.1.35). Catalysed by 3-hydroxybutyryl-CoA dehydrogenase: FX988_00765, FX988_01585, FX988_01594; 3-hydroxyacyl-CoA dehydrogenase / enoyl-CoA hydratase / 3-hydroxybutyryl-CoA epimerase: FX988_00969; 3-hydroxyacyl-CoA dehydrogenase / enoyl-CoA hydratase / 3-hydroxybutyryl-CoA epimerase / enoyl-CoA isomerase: FX988_02816.
  3-Oxoadipyl-CoA <=> Succinyl-CoA. Succinyl-CoA + Acetyl-CoA <=> CoA + 3-Oxoadipyl-CoA (R00829, EC 2.3.1.16). Catalysed by acetyl-CoA acyltransferase: FX988_00970, FX988_02817.
  Acetate <=> Acetyl-CoA. ATP + Acetate + CoA <=> AMP + Diphosphate + Acetyl-CoA (R00235, EC 6.2.1.1). Catalysed by acetyl-CoA synthetase: FX988_02055.
  10-Formyltetrahydrofolate <=> 5,10-Methenyltetrahydrofolate. 5,10-Methenyltetrahydrofolate + H2O <=> 10-Formyltetrahydrofolate + H+ (R01655, EC 3.5.4.9). Catalysed by methylenetetrahydrofolate dehydrogenase (NADP+) / methenyltetrahydrofolate cyclohydrolase: FX988_03770.
  5,10-Methenyltetrahydrofolate <=> 5,10-Methylenetetrahydrofolate. 5,10-Methylenetetrahydrofolate + NADP+ <=> 5,10-Methenyltetrahydrofolate + NADPH (R01220, EC 1.5.1.5). Catalysed by methylenetetrahydrofolate dehydrogenase (NADP+) / methenyltetrahydrofolate cyclohydrolase: FX988_03770.
  5,10-Methylenetetrahydrofolate <=> 5-Methyltetrahydrofolate. 5-Methyltetrahydrofolate + NAD+ <=> 5,10-Methylenetetrahydrofolate + NADH + H+ (R07168, EC 1.5.1.54). Catalysed by methylenetetrahydrofolate reductase (NADH): FX988_02257.
  Maleamate <=> Maleic acid. Maleic acid + Ammonia <=> Maleamate + H2O (R03540, EC 3.5.1.107). Catalysed by maleamate amidohydrolase: FX988_04157.
  (2R)-3-Sulfolactate <=> 3-Sulfopyruvate. (2R)-3-Sulfolactate + NAD+ <=> 3-Sulfopyruvate + NADH + H+ (R07136, EC 1.1.1.37). Catalysed by malate dehydrogenase: FX988_02037.
  D-Galactonate <=> 2-Dehydro-3-deoxy-D-galactonate. D-Galactonate <=> 2-Dehydro-3-deoxy-D-galactonate + H2O (R03033, EC 4.2.1.6). Catalysed by galactonate dehydratase: FX988_00946, FX988_01848, FX988_04222.
  L-Aspartate <=> 4-Phospho-L-aspartate. ATP + L-Aspartate <=> ADP + 4-Phospho-L-aspartate (R00480, EC 2.7.2.4). Catalysed by aspartate kinase: FX988_03505; bifunctional aspartokinase / homoserine dehydrogenase 1: FX988_03344.
  4-Phospho-L-aspartate <=> L-Aspartate 4-semialdehyde. L-Aspartate 4-semialdehyde + Orthophosphate + NADP+ <=> 4-Phospho-L-aspartate + NADPH + H+ (R02291, EC 1.2.1.11). Catalysed by aspartate-semialdehyde dehydrogenase: FX988_03566.
  5-Carboxymethyl-2-hydroxymuconate <=> 5-Carboxy-2-oxohept-3-enedioate (R04379, EC 5.3.3.10). Catalysed by 5-carboxymethyl-2-hydroxymuconate isomerase: FX988_04245.
  2-Dehydro-3-deoxy-D-gluconate <=> 2-Dehydro-3-deoxy-6-phospho-D-gluconate. ATP + 2-Dehydro-3-deoxy-D-gluconate <=> ADP + 2-Dehydro-3-deoxy-6-phospho-D-gluconate (R01541, EC 2.7.1.45). Catalysed by 2-dehydro-3-deoxygluconokinase: FX988_00643, FX988_03253, FX988_04224.
  3-Oxopropanoate <=> Acetyl-CoA. 3-Oxopropanoate + CoA + NAD+ <=> Acetyl-CoA + CO2 + NADH + H+ (R00705, EC 1.2.1.18, 1.2.1.27). Catalysed by malonate-semialdehyde dehydrogenase (acetylating) / methylmalonate-semialdehyde dehydrogenase: FX988_01778.
  3-Oxopropanoate <=> Acetyl-CoA. 3-Oxopropanoate + CoA + NADP+ <=> Acetyl-CoA + CO2 + NADPH + H+ (R00706, EC 1.2.1.18). Catalysed by malonate-semialdehyde dehydrogenase (acetylating) / methylmalonate-semialdehyde dehydrogenase: FX988_01778.
  D-Fructose 6-phosphate <=> D-Fructose 1,6-bisphosphate. ATP + D-Fructose 6-phosphate <=> ADP + D-Fructose 1,6-bisphosphate (R00756, EC 2.7.1.11). Catalysed by ATP-dependent phosphofructokinase / diphosphate-dependent phosphofructokinase: FX988_00480.
  Oxaloacetate <=> Phosphoenolpyruvate. ATP + Oxaloacetate <=> ADP + Phosphoenolpyruvate + CO2 (R00341, EC 4.1.1.49). Catalysed by phosphoenolpyruvate carboxykinase (ATP): FX988_00696.
  (S)-Malate <=> Pyruvate + CO2. (S)-Malate + NADP+ <=> Pyruvate + CO2 + NADPH + H+ (R00216, EC 1.1.1.40). Catalysed by malate dehydrogenase (oxaloacetate-decarboxylating)(NADP+): FX988_02860.
  Acetaldehyde <=> Acetate. Acetaldehyde + NADP+ + H2O <=> Acetate + NADPH + H+ (R00711, EC 1.2.1.-). Catalysed by aldehyde dehydrogenase: FX988_00141.
  Glycolaldehyde <=> Glycolate. Glycolaldehyde + NAD+ + H2O <=> Glycolate + NADH + H+ (R01333, EC 1.2.1.21). Catalysed by lactaldehyde dehydrogenase / glycolaldehyde dehydrogenase: FX988_00209.
  Glycolate <=> Glyoxylate. Glycolate + NADP+ <=> Glyoxylate + NADPH + H+ (R00465, EC 1.1.1.79). Catalysed by glyoxylate/hydroxypyruvate reductase: FX988_01243.
  Glycolate <=> Glyoxylate. Glycolate + Oxygen <=> Glyoxylate + Hydrogen peroxide (R00475, EC 1.1.3.15). Catalysed by glycolate dehydrogenase FAD-linked subunit: FX988_04134.
  Glycolate <=> Glyoxylate. Glycolate + Acceptor <=> Glyoxylate + Reduced acceptor (R00476, EC 1.1.99.14). Catalysed by glycolate dehydrogenase FAD-linked subunit: FX988_04134.
  Fumarate + Acetoacetate <=> 4-Fumarylacetoacetate. Acetoacetate + Fumarate <=> 4-Fumarylacetoacetate + H2O (R01364, EC 3.7.1.2). Catalysed by fumarylacetoacetase: FX988_01241, FX988_01597, FX988_01798.
  (S)-Malate <=> Glyoxylate. (S)-Malate + CoA <=> Acetyl-CoA + H2O + Glyoxylate (R00472, EC 2.3.3.9). Catalysed by malate synthase: FX988_01489.
  Pyruvate <=> Phosphoenolpyruvate. ATP + Pyruvate <=> ADP + Phosphoenolpyruvate (R00200, EC 2.7.1.40). Catalysed by pyruvate kinase: FX988_01759.
  Pyruvate <=> Acetyl-CoA. Pyruvate + CoA + NAD+ <=> Acetyl-CoA + CO2 + NADH + H+ (R00209, EC 1.2.1.104). Catalysed by pyruvate dehydrogenase E1 component: FX988_03579; dihydrolipoyl dehydrogenase: FX988_03577; pyruvate dehydrogenase E2 component (dihydrolipoyllysine-residue acetyltransferase): FX988_03578.
  Succinate semialdehyde <=> Succinate. Succinate semialdehyde + NAD+ + H2O <=> Succinate + NADH + H+ (R00713, EC 1.2.1.16). Catalysed by succinate-semialdehyde dehydrogenase / glutarate-semialdehyde dehydrogenase: FX988_00333, FX988_01828.
  Succinate semialdehyde <=> Succinate. Succinate semialdehyde + NADP+ + H2O <=> Succinate + NADPH + H+ (R00714, EC 1.2.1.16, 1.2.1.79). Catalysed by succinate-semialdehyde dehydrogenase / glutarate-semialdehyde dehydrogenase: FX988_00333, FX988_01828.
  (S)-3-Hydroxybutanoyl-CoA <=> Acetoacetyl-CoA. (S)-3-Hydroxybutanoyl-CoA + NADP+ <=> Acetoacetyl-CoA + NADPH + H+ (R01976, EC 1.1.1.157). Catalysed by 3-hydroxybutyryl-CoA dehydrogenase: FX988_00765, FX988_01585, FX988_01594.
  L-Glutamate <=> L-Glutamine. 2 L-Glutamate + NADP+ <=> L-Glutamine + 2-Oxoglutarate + NADPH + H+ (R00114, EC 1.4.1.13). Catalysed by glutamate synthase (NADPH) large chain: FX988_03164; glutamate synthase (NADPH) small chain: FX988_03163.
  L-Glutamate <=> 2-Oxoglutarate. L-Glutamate + NAD+ + H2O <=> 2-Oxoglutarate + Ammonia + NADH + H+ (R00243, EC 1.4.1.2). Catalysed by glutamate dehydrogenase: FX988_00552.
  2-Oxoglutarate <=> Succinyl-CoA. 2-Oxoglutarate + CoA + NAD+ <=> Succinyl-CoA + CO2 + NADH + H+ (R08549, EC 1.2.1.105). Catalysed by 2-oxoglutarate dehydrogenase E1 component: FX988_00084; dihydrolipoyl dehydrogenase: FX988_03577; 2-oxoglutarate dehydrogenase E2 component (dihydrolipoamide succinyltransferase): FX988_00085.
  L-Glutamate <=> 4-Aminobutanoate. L-Glutamate <=> 4-Aminobutanoate + CO2 (R00261, EC 4.1.1.15). Catalysed by glutamate decarboxylase: FX988_03005.
  L-Glutamate <=> L-Glutamyl-tRNA(Glu). tRNA(Glu) + L-Glutamate + ATP <=> L-Glutamyl-tRNA(Glu) + Diphosphate + AMP (R05578, EC 6.1.1.17). Catalysed by glutamyl-tRNA synthetase: FX988_04000.
  L-Glutamyl-tRNA(Glu) <=> (S)-4-Amino-5-oxopentanoate. L-Glutamyl-tRNA(Glu) + NADPH + H+ <=> (S)-4-Amino-5-oxopentanoate + tRNA(Glu) + NADP+ (R04109, EC 1.2.1.70). Catalysed by glutamyl-tRNA reductase: FX988_00023.
  (S)-4-Amino-5-oxopentanoate <=> 5-Aminolevulinate. 5-Aminolevulinate <=> (S)-4-Amino-5-oxopentanoate (R02272, EC 5.4.3.8). Catalysed by glutamate-1-semialdehyde 2,1-aminomutase: FX988_02082.
  5-Aminolevulinate <=> Porphobilinogen. 2 5-Aminolevulinate <=> Porphobilinogen + 2 H2O (R00036, EC 4.2.1.24). Catalysed by porphobilinogen synthase: FX988_02827.
